Model Exported from COBRA Toolbox (ankueken/concordant_complexes): photorespiration
Organism: Arabidopsis thaliana
11 reactions and 12 genes.

- O2, oxygen + Ribulose 1,5-bisphosphate => 2 H+, proton + 3-Phosphoglycerate + 2-Phosphoglycolate in the unknownCompartment2. RuBisCO (EC 4.1.1.39), no gene assigned.
- H2O, water + 2-Phosphoglycolate => Orthophosphate + Glycolate in the unknownCompartment2. PGCA phosphorylase (EC 3.1.3.18), encoded by gp_G@_FIVE__G__THREE____SIX____SEVEN____ZERO____ZERO__ or gp_G@_FIVE__G__THREE____SIX____SEVEN____NINE____ZERO__ or gp_G@_FIVE__G__FOUR____SEVEN____SEVEN____SIX____ZERO__.
- 2 Hydrogen peroxide => O2, oxygen + 2 H2O, water in the periplasm. Catalase (EC 1.11.1.6), no gene assigned.
- Glycolate + O2, oxygen => Glyoxylate + Hydrogen peroxide in the periplasm. GCA oxidase (EC 1.1.3.15), encoded by gp_G@_THREE__G__ONE____FOUR____FOUR____TWO____ZERO__ or gp_G@_THREE__G__ONE____FOUR____FOUR____ONE____FIVE__ or gp_G@_THREE__G__ONE____FOUR____ONE____FIVE____ZERO__ or gp_G@_FOUR__G__ONE____EIGHT____THREE____SIX____ZERO__.
- NAD+ + Malate <=> NADH + H+, proton + Oxaloacetate in the periplasm. Mal dehydrogenase (EC 1.1.1.37), encoded by gp_G@_TWO__G__TWO____TWO____SEVEN____EIGHT____ZERO__ or gp_G@_FIVE__G__ZERO____NINE____SIX____SIX____ZERO__.
- Hydroxypyruvate + NADH + H+, proton => Glycerate + NAD+ in the periplasm. GCEA dehydrogenase (EC 1.1.1.29), encoded by gp_G@_ONE__G__SIX____EIGHT____ZERO____ONE____ZERO__.
- ATP + Glycerate => H+, proton + ADP + 3-Phosphoglycerate in the unknownCompartment2. GCEA kinase (EC 2.7.1.31), encoded by gp_G@_ONE__G__EIGHT____ZERO____THREE____EIGHT____ZERO__.
- H+, proton + Glycine + Lipoylprotein => CO2, carbon dioxide + Aminomethyldihydrolipoylprotein in the mitochondrion. Gly dehydrogenase (EC 1.4.4.2), no gene assigned.
- Aminomethyldihydrolipoylprotein + 5,6,7,8-Tetrahydrofolate => Dihydrolipolprotein + 5,10-Methylenetetrahydrofolate + Ammonia in the mitochondrion. Aminomethyltransferase (EC 2.1.2.10), encoded by gp_G@_ONE__G__ONE____ONE____EIGHT____SIX____ZERO__.
- NAD+ + Dihydrolipolprotein => H+, proton + NADH + Lipoylprotein in the mitochondrion. DHL dehydrogenase (EC 1.8.1.4), no gene assigned.
- H2O, water + Glycine + 5,10-Methylenetetrahydrofolate <=> 5,6,7,8-Tetrahydrofolate + Serine in the mitochondrion. Gly hydroxymethyltransferase (EC 2.1.2.1), no gene assigned.

Genes: gp_G@_FIVE__G__THREE____SIX____SEVEN____ZERO____ZERO__, gp_G@_FIVE__G__THREE____SIX____SEVEN____NINE____ZERO__, gp_G@_FIVE__G__FOUR____SEVEN____SEVEN____SIX____ZERO__, gp_G@_THREE__G__ONE____FOUR____FOUR____TWO____ZERO__, gp_G@_THREE__G__ONE____FOUR____FOUR____ONE____FIVE__, gp_G@_THREE__G__ONE____FOUR____ONE____FIVE____ZERO__, gp_G@_FOUR__G__ONE____EIGHT____THREE____SIX____ZERO__, gp_G@_ONE__G__ONE____ONE____EIGHT____SIX____ZERO__, gp_G@_ONE__G__SIX____EIGHT____ZERO____ONE____ZERO__, gp_G@_TWO__G__TWO____TWO____SEVEN____EIGHT____ZERO__, gp_G@_FIVE__G__ZERO____NINE____SIX____SIX____ZERO__, gp_G@_ONE__G__EIGHT____ZERO____THREE____EIGHT____ZERO__